blankName (QuantitativeBiology/ai-hackathon-humangem): Keratan sulfate biosynthesis
Organism: Homo sapiens
59 reactions and 22 genes.

- CMP-N-acetylneuraminate + l2fn2m2masn -> CMP + H+ + keratan sulfate I biosynthesis, precursor 1 in the Golgi apparatus. MAR07335 (EC 2.4.99.6), encoded by ST3GAL4 or ST3GAL3.
- keratan sulfate I biosynthesis, precursor 1 + UDP-N-acetylglucosamine -> H+ + keratan sulfate I biosynthesis, precursor 2 + UDP in the Golgi apparatus. MAR07336, encoded by B3GNT7 or B3GNT2 or B4GAT1 or QTGAL or B3GNT4 or B3GNT8 or B3GNT3.
- keratan sulfate I biosynthesis, precursor 2 + UDP-galactose -> H+ + keratan sulfate I biosynthesis, precursor 3 + UDP in the Golgi apparatus. MAR07337, encoded by B4GALT1 or B4GALT2 or B4GALT5 or B4GALT3.
- keratan sulfate I biosynthesis, precursor 3 + UDP-N-acetylglucosamine -> H+ + keratan sulfate I biosynthesis, precursor 4 + UDP in the Golgi apparatus. MAR07338, encoded by B3GNT7 or B3GNT2 or B4GAT1 or QTGAL or B3GNT4 or B3GNT8 or B3GNT3.
- keratan sulfate I biosynthesis, precursor 4 + PAPS -> H+ + keratan sulfate I biosynthesis, precursor 5 + PAP in the Golgi apparatus. MAR07339 (EC 2.8.2.-), encoded by CHST5 or CHST4 or CHST2 or CHST6.
- keratan sulfate I biosynthesis, precursor 5 + UDP-galactose -> H+ + keratan sulfate I biosynthesis, precursor 6 + UDP in the Golgi apparatus. MAR07340, encoded by B4GALT1 or B4GALT2 or B4GALT5 or B4GALT3.
- keratan sulfate I biosynthesis, precursor 6 + UDP-N-acetylglucosamine -> H+ + keratan sulfate I biosynthesis, precursor 7 + UDP in the Golgi apparatus. MAR07341, encoded by B3GNT7 or B3GNT2 or B4GAT1 or QTGAL or B3GNT4 or B3GNT8 or B3GNT3.
- keratan sulfate I biosynthesis, precursor 7 + PAPS -> H+ + keratan sulfate I biosynthesis, precursor 8 + PAP in the Golgi apparatus. MAR07342 (EC 2.8.2.-), encoded by CHST5 or CHST4 or CHST2 or CHST6.
- keratan sulfate I biosynthesis, precursor 8 + UDP-galactose -> H+ + keratan sulfate I biosynthesis, precursor 9 + UDP in the Golgi apparatus. MAR07343, encoded by B4GALT1 or B4GALT2 or B4GALT5 or B4GALT3.
- keratan sulfate I biosynthesis, precursor 9 + UDP-N-acetylglucosamine -> H+ + keratan sulfate I biosynthesis, precursor 10 + UDP in the Golgi apparatus. MAR07344, encoded by B3GNT7 or B3GNT2 or B4GAT1 or QTGAL or B3GNT4 or B3GNT8 or B3GNT3.
- keratan sulfate I biosynthesis, precursor 10 + PAPS -> H+ + keratan sulfate I biosynthesis, precursor 11 + PAP in the Golgi apparatus. MAR07345 (EC 2.8.2.-), encoded by CHST5 or CHST4 or CHST2 or CHST6.
- keratan sulfate I biosynthesis, precursor 11 + UDP-galactose -> H+ + keratan sulfate I biosynthesis, precursor 12 + UDP in the Golgi apparatus. MAR07346, encoded by B4GALT1 or B4GALT2 or B4GALT5 or B4GALT3.
- keratan sulfate I biosynthesis, precursor 12 + UDP-N-acetylglucosamine -> H+ + keratan sulfate I biosynthesis, precursor 13 + UDP in the Golgi apparatus. MAR07347, encoded by B3GNT7 or B3GNT2 or B4GAT1 or QTGAL or B3GNT4 or B3GNT8 or B3GNT3.
- keratan sulfate I biosynthesis, precursor 13 + PAPS -> H+ + keratan sulfate I biosynthesis, precursor 14 + PAP in the Golgi apparatus. MAR07348 (EC 2.8.2.-), encoded by CHST5 or CHST4 or CHST2 or CHST6.
- keratan sulfate I biosynthesis, precursor 14 + UDP-galactose -> H+ + keratan sulfate I biosynthesis, precursor 15 + UDP in the Golgi apparatus. MAR07349, encoded by B4GALT1 or B4GALT2 or B4GALT5 or B4GALT3.
- keratan sulfate I biosynthesis, precursor 15 + UDP-N-acetylglucosamine -> H+ + keratan sulfate I biosynthesis, precursor 16 + UDP in the Golgi apparatus. MAR07350, encoded by B3GNT7 or B3GNT2 or B4GAT1 or QTGAL or B3GNT4 or B3GNT8 or B3GNT3.
- keratan sulfate I biosynthesis, precursor 16 + PAPS -> H+ + keratan sulfate I biosynthesis, precursor 17 + PAP in the Golgi apparatus. MAR07351 (EC 2.8.2.-), encoded by CHST5 or CHST4 or CHST2 or CHST6.
- keratan sulfate I biosynthesis, precursor 17 + UDP-galactose -> H+ + keratan sulfate I biosynthesis, precursor 18 + UDP in the Golgi apparatus. MAR07352, encoded by B4GALT1 or B4GALT2 or B4GALT5 or B4GALT3.
- keratan sulfate I biosynthesis, precursor 18 + UDP-N-acetylglucosamine -> H+ + keratan sulfate I biosynthesis, precursor 19 + UDP in the Golgi apparatus. MAR07353, encoded by B3GNT7 or B3GNT2 or B4GAT1 or QTGAL or B3GNT4 or B3GNT8 or B3GNT3.
- keratan sulfate I biosynthesis, precursor 19 + PAPS -> H+ + keratan sulfate I biosynthesis, precursor 20 + PAP in the Golgi apparatus. MAR07354 (EC 2.8.2.-), encoded by CHST5 or CHST4 or CHST2 or CHST6.
- keratan sulfate I biosynthesis, precursor 20 + UDP-galactose -> H+ + keratan sulfate I biosynthesis, precursor 21 + UDP in the Golgi apparatus. MAR07355, encoded by B4GALT1 or B4GALT2 or B4GALT5 or B4GALT3.
- keratan sulfate I biosynthesis, precursor 21 + UDP-N-acetylglucosamine -> H+ + keratan sulfate I biosynthesis, precursor 22 + UDP in the Golgi apparatus. MAR07356, encoded by B3GNT7 or B3GNT2 or B4GAT1 or QTGAL or B3GNT4 or B3GNT8 or B3GNT3.
- keratan sulfate I biosynthesis, precursor 22 + PAPS -> H+ + keratan sulfate I biosynthesis, precursor 23 + PAP in the Golgi apparatus. MAR07357 (EC 2.8.2.-), encoded by CHST5 or CHST4 or CHST2 or CHST6.
- keratan sulfate I biosynthesis, precursor 23 + UDP-galactose -> H+ + keratan sulfate I biosynthesis, precursor 24 + UDP in the Golgi apparatus. MAR07358, encoded by B4GALT1 or B4GALT2 or B4GALT5 or B4GALT3.
- keratan sulfate I biosynthesis, precursor 24 + UDP-N-acetylglucosamine -> H+ + keratan sulfate I biosynthesis, precursor 25 + UDP in the Golgi apparatus. MAR07359, encoded by B3GNT7 or B3GNT2 or B4GAT1 or QTGAL or B3GNT4 or B3GNT8 or B3GNT3.
- keratan sulfate I biosynthesis, precursor 25 + PAPS -> H+ + keratan sulfate I biosynthesis, precursor 26 + PAP in the Golgi apparatus. MAR07360 (EC 2.8.2.-), encoded by CHST5 or CHST4 or CHST2 or CHST6.
- keratan sulfate I biosynthesis, precursor 26 + UDP-galactose -> H+ + keratan sulfate I biosynthesis, precursor 27 + UDP in the Golgi apparatus. MAR07361, encoded by B4GALT1 or B4GALT2 or B4GALT5 or B4GALT3.
- keratan sulfate I biosynthesis, precursor 27 + UDP-N-acetylglucosamine -> H+ + keratan sulfate I biosynthesis, precursor 28 + UDP in the Golgi apparatus. MAR07362, encoded by B3GNT7 or B3GNT2 or B4GAT1 or QTGAL or B3GNT4 or B3GNT8 or B3GNT3.
- keratan sulfate I biosynthesis, precursor 28 + PAPS -> H+ + keratan sulfate I biosynthesis, precursor 29 + PAP in the Golgi apparatus. MAR07363 (EC 2.8.2.-), encoded by CHST5 or CHST4 or CHST2 or CHST6.
- keratan sulfate I biosynthesis, precursor 29 + UDP-galactose -> H+ + keratan sulfate I biosynthesis, precursor 30 + UDP in the Golgi apparatus. MAR07364, encoded by B4GALT1 or B4GALT2 or B4GALT5 or B4GALT3.
- keratan sulfate I biosynthesis, precursor 30 + UDP-N-acetylglucosamine -> H+ + keratan sulfate I biosynthesis, precursor 31 + UDP in the Golgi apparatus. MAR07365, encoded by B3GNT7 or B3GNT2 or B4GAT1 or QTGAL or B3GNT4 or B3GNT8 or B3GNT3.
- keratan sulfate I biosynthesis, precursor 31 + PAPS -> H+ + keratan sulfate I biosynthesis, precursor 32 + PAP in the Golgi apparatus. MAR07366 (EC 2.8.2.-), encoded by CHST5 or CHST4 or CHST2 or CHST6.
- keratan sulfate I biosynthesis, precursor 32 + UDP-galactose -> H+ + keratan sulfate I biosynthesis, precursor 33 + UDP in the Golgi apparatus. MAR07367, encoded by B4GALT1 or B4GALT2 or B4GALT5 or B4GALT3.
- keratan sulfate I biosynthesis, precursor 33 + UDP-N-acetylglucosamine -> H+ + keratan sulfate I biosynthesis, precursor 34 + UDP in the Golgi apparatus. MAR07368, encoded by B3GNT7 or B3GNT2 or B4GAT1 or QTGAL or B3GNT4 or B3GNT8 or B3GNT3.
- keratan sulfate I biosynthesis, precursor 34 + PAPS -> H+ + keratan sulfate I biosynthesis, precursor 35 + PAP in the Golgi apparatus. MAR07369 (EC 2.8.2.-), encoded by CHST5 or CHST4 or CHST2 or CHST6.
- keratan sulfate I biosynthesis, precursor 35 + UDP-galactose -> H+ + keratan sulfate I biosynthesis, precursor 36 + UDP in the Golgi apparatus. MAR07370, encoded by B4GALT1 or B4GALT2 or B4GALT5 or B4GALT3.
- keratan sulfate I biosynthesis, precursor 36 + PAPS -> H+ + keratan sulfate I + PAP in the Golgi apparatus. MAR07371 (EC 2.8.2.17, 2.8.2.21), encoded by CHST3 or CHST7 or CHST1.
- CMP-N-acetylneuraminate + core 2 -> CMP + H+ + keratan sulfate II biosynthesis, precursor 1 in the Golgi apparatus. MAR07442 (EC 2.4.99.4), encoded by ST3GAL1 or ST3GAL4 or ST3GAL2.
- keratan sulfate II biosynthesis, precursor 1 + UDP-galactose -> H+ + keratan sulfate II biosynthesis, precursor 2 + UDP in the Golgi apparatus. MAR07443, encoded by B4GALT1 or B4GALT2 or B4GALT5 or B4GALT3.
- keratan sulfate II biosynthesis, precursor 2 + UDP-N-acetylglucosamine -> H+ + keratan sulfate II biosynthesis, precursor 3 + UDP in the Golgi apparatus. MAR07444, encoded by B3GNT7 or B3GNT2 or B4GAT1 or QTGAL or B3GNT4 or B3GNT8 or B3GNT3.
- keratan sulfate II biosynthesis, precursor 3 + UDP-galactose -> H+ + keratan sulfate II biosynthesis, precursor 4 + UDP in the Golgi apparatus. MAR07445, encoded by B4GALT1 or B4GALT2 or B4GALT5 or B4GALT3.
- keratan sulfate II biosynthesis, precursor 4 + UDP-N-acetylglucosamine -> H+ + keratan sulfate II biosynthesis, precursor 5 + UDP in the Golgi apparatus. MAR07446, encoded by B3GNT7 or B3GNT2 or B4GAT1 or QTGAL or B3GNT4 or B3GNT8 or B3GNT3.
- keratan sulfate II biosynthesis, precursor 5 + PAPS -> H+ + keratan sulfate II biosynthesis, precursor 6 + PAP in the Golgi apparatus. MAR07447 (EC 2.8.2.-), encoded by CHST5 or CHST4 or CHST2 or CHST6.
- keratan sulfate II biosynthesis, precursor 6 + UDP-galactose -> H+ + keratan sulfate II biosynthesis, precursor 7 + UDP in the Golgi apparatus. MAR07448, encoded by B4GALT1 or B4GALT2 or B4GALT5 or B4GALT3.
- keratan sulfate II biosynthesis, precursor 7 + UDP-N-acetylglucosamine -> H+ + keratan sulfate II biosynthesis, precursor 8 + UDP in the Golgi apparatus. MAR07449, encoded by B3GNT7 or B3GNT2 or B4GAT1 or QTGAL or B3GNT4 or B3GNT8 or B3GNT3.
- keratan sulfate II biosynthesis, precursor 8 + PAPS -> H+ + keratan sulfate II biosynthesis, precursor 9 + PAP in the Golgi apparatus. MAR07450 (EC 2.8.2.-), encoded by CHST5 or CHST4 or CHST2 or CHST6.
- keratan sulfate II biosynthesis, precursor 9 + UDP-galactose -> H+ + keratan sulfate II biosynthesis, precursor 10 + UDP in the Golgi apparatus. MAR07451, encoded by B4GALT1 or B4GALT2 or B4GALT5 or B4GALT3.
- keratan sulfate II biosynthesis, precursor 10 + PAPS -> H+ + keratan sulfate II (core 2-linked) + PAP in the Golgi apparatus. MAR07452 (EC 2.8.2.17, 2.8.2.21), encoded by CHST3 or CHST7 or CHST1.
- core 4 + 2 UDP-galactose -> 2 H+ + keratan sulfate II (core 4-linked), biosynthesis, precursor 1 + 2 UDP in the Golgi apparatus. MAR07471, encoded by B4GALT1 or B4GALT2 or B4GALT5 or B4GALT3.
- CMP-N-acetylneuraminate + keratan sulfate II (core 4-linked), biosynthesis, precursor 1 -> CMP + H+ + keratan sulfate II (core 4-linked), biosynthesis, precursor 2 in the Golgi apparatus. MAR07472 (EC 2.4.99.4), encoded by ST3GAL1 or ST3GAL4 or ST3GAL2.
- keratan sulfate II (core 4-linked), biosynthesis, precursor 2 + UDP-N-acetylglucosamine -> H+ + keratan sulfate II (core 4-linked), biosynthesis, precursor 3 + UDP in the Golgi apparatus. MAR07473, encoded by B3GNT7 or B3GNT2 or B4GAT1 or QTGAL or B3GNT4 or B3GNT8 or B3GNT3.
- keratan sulfate II (core 4-linked), biosynthesis, precursor 3 + UDP-galactose -> H+ + keratan sulfate II (core 4-linked), biosynthesis, precursor 4 + UDP in the Golgi apparatus. MAR07474, encoded by B4GALT1 or B4GALT2 or B4GALT5 or B4GALT3.
- keratan sulfate II (core 4-linked), biosynthesis, precursor 4 + UDP-N-acetylglucosamine -> H+ + keratan sulfate II (core 4-linked), biosynthesis, precursor 5 + UDP in the Golgi apparatus. MAR07475, encoded by B3GNT7 or B3GNT2 or B4GAT1 or QTGAL or B3GNT4 or B3GNT8 or B3GNT3.
- keratan sulfate II (core 4-linked), biosynthesis, precursor 5 + PAPS -> H+ + keratan sulfate II (core 4-linked), biosynthesis, precursor 6 + PAP in the Golgi apparatus. MAR07476 (EC 2.8.2.-), encoded by CHST5 or CHST4 or CHST2 or CHST6.
- keratan sulfate II (core 4-linked), biosynthesis, precursor 6 + UDP-galactose -> H+ + keratan sulfate II (core 4-linked), biosynthesis, precursor 7 + UDP in the Golgi apparatus. MAR07477, encoded by B4GALT1 or B4GALT2 or B4GALT5 or B4GALT3.
- keratan sulfate II (core 4-linked), biosynthesis, precursor 7 + UDP-N-acetylglucosamine -> H+ + keratan sulfate II (core 4-linked), biosynthesis, precursor 8 + UDP in the Golgi apparatus. MAR07478, encoded by B3GNT7 or B3GNT2 or B4GAT1 or QTGAL or B3GNT4 or B3GNT8 or B3GNT3.
- keratan sulfate II (core 4-linked), biosynthesis, precursor 8 + PAPS -> H+ + keratan sulfate II (core 4-linked), biosynthesis, precursor 9 + PAP in the Golgi apparatus. MAR07479 (EC 2.8.2.-), encoded by CHST5 or CHST4 or CHST2 or CHST6.
- keratan sulfate II (core 4-linked), biosynthesis, precursor 9 + UDP-galactose -> H+ + keratan sulfate II (core 4-linked), biosynthesis, precursor 10 + UDP in the Golgi apparatus. MAR07480, encoded by B4GALT1 or B4GALT2 or B4GALT5 or B4GALT3.
- keratan sulfate II (core 4-linked), biosynthesis, precursor 10 + PAPS -> H+ + keratan sulfate II (core 4-linked) + PAP in the Golgi apparatus. MAR07481 (EC 2.8.2.17, 2.8.2.21), encoded by CHST3 or CHST7 or CHST1.

Genes: ST3GAL4, ST3GAL3, B3GNT7, B3GNT2, B4GAT1, QTGAL, B3GNT4, B3GNT8, B3GNT3, B4GALT1, B4GALT2, B4GALT5, B4GALT3, CHST5, CHST4, CHST2, CHST6, CHST3, CHST7, CHST1, ST3GAL1, ST3GAL2